Glutathione metabolism in Tetragenococcus halophilus (strain DSM 20338 / JCM 20259 / NCIMB 9735 / NBRC 12172)
Subsystem of Path2Models BMID000000141113, a genome-scale metabolic model of Tetragenococcus halophilus (strain DSM 20338 / JCM 20259 / NCIMB 9735 / NBRC 12172). It holds 14 reactions and 15 genes.
The model assigns no subsystems; reactions are grouped by the KEGG pathway of their KEGG reaction, so a group may be only a fragment of its pathway. Arrows are two-way because the pipeline did not curate directions.

1. 6-phospho-D-gluconate:NADP+ 2-oxidoreductase (decarboxylating), EC 1.1.1.-, 1.1.1.44
   CO(2) + D-ribulose 5-phosphate(2-) + NADPH ⇌ 6-phosphonatooxy-D-gluconate + NADP(+)  (intracellular)
   Genes: TEH_09040 or TEH_20700 or MetaCyc_GJV6_910_MONOMER

2. D-glucose-6-phosphate:NADP+ 1-oxidoreductase, EC 1.1.1.49
   H(+) + 6-O-phosphono-D-glucono-1,5-lactone + NADPH ⇌ NADP(+) + beta-D-glucose 6-phosphate(2-)  (intracellular)
   Genes: TEH_07670 or MetaCyc_GJV6_771_MONOMER

3. glutathione:NADP+ oxidoreductase, EC 1.6.4.2, 1.8.1.7
   H(+) + glutathione disulfide(2-) + NADPH ⇌ NADP(+) + 2 glutathione  (intracellular)
   Genes: TEH_00720 or TEH_19060 or MetaCyc_GJV6_73_MONOMER

4. glutathione:hydrogen-peroxide oxidoreductase, EC 1.11.1.9
   hydrogen peroxide + 2 glutathione ⇌ glutathione disulfide(2-) + 2 H2O  (intracellular)
   Genes: TEH_02660 or MetaCyc_GJV6_268_MONOMER

5. glutathione:lipid-hydroperoxide oxidoreductase, EC 1.11.1.12
   lipid + glutathione disulfide(2-) + 2 H2O ⇌ alkyl hydroperoxide + 2 glutathione  (intracellular)
   Genes: MetaCyc_GJV6_268_MONOMER

6. glutathione gamma-glutamylaminopeptidase, EC 2.3.2.2, 3.4.11.4, 3.4.19.13
   H2O + glutathione ⇌ L-cysteinylglycine + L-glutamate  (intracellular)
   Genes: TEH_04820

7. glutathione:L-amino-acid 5-glutamyltransferase, EC 2.3.2.2
   H(+) + an L-amino acid + glutathione ⇌ 5-L-glutamyl amino acid + L-cysteinylglycine  (intracellular)
   Genes: TEH_04820 or MetaCyc_GJV6_484_MONOMER

8. (5-L-Glutamyl)-L-amino-acid 5-glutamyltransferase (cyclizing), EC 2.3.2.4
   H(+) + an L-amino acid + 5-oxo-L-prolinate ⇌ 5-L-glutamyl amino acid  (intracellular)

9. L-cysteinylglycine dipeptidase, EC 3.4.11.1, 3.4.11.2, 3.4.11.23, 3.4.13.-, 3.4.13.18, 3.4.13.3
   H2O + L-cysteinylglycine ⇌ glycine + L-cysteine zwitterion  (intracellular)

10. L-glutamate:L-cysteine gamma-ligase (ADP-forming), EC 6.3.2.2
   H(+) + L-gamma-glutamyl-L-cysteinate(1-) + ADP + phosphate ⇌ ATP + L-cysteine zwitterion + L-glutamate  (intracellular)
   Genes: TEH_22220 or MetaCyc_GJV6_2261_MONOMER

11. (5-Glutamyl)-peptide:amino-acid 5-glutamyltransferase, EC 2.3.2.2
   H2O + R-S-Glutathione ⇌ H(+) + R-S-Cysteinylglycine + L-glutamate  (intracellular)
   Genes: TEH_04820

12. 5-oxo-L-proline amidohydrolase (ATP-hydrolysing), EC 3.5.2.9
   2 H2O + ATP + 5-oxo-L-prolinate ⇌ H(+) + ADP + L-glutamate + phosphate  (intracellular)

13. gamma-L-glutamyl-L-cysteine:glycine ligase (ADP-forming), EC 6.3.2.3
   H(+) + glutathione + ADP + phosphate ⇌ glycine + ATP + L-gamma-glutamyl-L-cysteinate(1-)  (intracellular)
   Genes: MetaCyc_GJV6_2261_MONOMER

14. Isocitrate:NADP+ oxidoreductase (decarboxylating), EC 1.1.1.42
   CO(2) + 2-oxoglutarate + NADPH ⇌ NADP(+) + isocitrate(3-)  (intracellular)
   Genes: TEH_24000